One subsystem of KBase model GCF_000009045.1, a genome-scale metabolic model of Bacillus subtilis subsp. subtilis str. 168: 26 reactions and 30 genes.
The model file names no subsystems; reactions are grouped by the subsystem or pathway that their identifiers have in BiGG, VMH, KEGG or MetaCyc, so a group may be only a fragment of its pathway.

1. p-cumic alcohol:NAD+ oxidoreductase, EC 1.2.1.8
   H2O + NAD + Betaine aldehyde => NADH + 2 H+ + BET  (cytosol)
   Genes: gbsA [BSU31060]

2. ATP:L-aspartate 4-phosphotransferase, EC 2.7.2.4
   ATP + L-Aspartate <=> ADP + 4-Phospho-L-aspartate  (cytosol)
   Genes: dapG [BSU16760] and thrD [BSU03790] and lysCA [BSU28470]

3. L-Aspartate-4-semialdehyde:NADP+ oxidoreductase (phosphorylating), EC 1.2.1.11
   NADPH + H+ + 4-Phospho-L-aspartate => NADP + Phosphate + L-Aspartate4-semialdehyde  (cytosol)
   Genes: asd [BSU16750]

4. L-Homoserine:NAD+ oxidoreductase, EC 1.1.1.3
   NAD + L-Homoserine <=> NADH + H+ + L-Aspartate4-semialdehyde  (cytosol)
   Genes: hom [BSU32260]

5. L-Homoserine:NADP+ oxidoreductase, EC 1.1.1.3
   NADP + L-Homoserine <=> NADPH + H+ + L-Aspartate4-semialdehyde  (cytosol)
   Genes: hom [BSU32260]

6. ATP:(R)-glycerate 3-phosphotransferase, EC 2.7.1.31
   ATP + Glycerate <=> ADP + H+ + 3-Phosphoglycerate  (cytosol)
   Genes: glxK [BSU40040]

7. 3-Phospho-D-glycerate:NAD+ 2-oxidoreductase, EC 1.1.1.95
   NAD + 3-Phosphoglycerate <=> NADH + H+ + 3-Phosphonooxypyruvate  (cytosol)
   Genes: serA [BSU23070]

8. 3-Phosphoserine:2-oxoglutarate aminotransferase, EC 2.6.1.52
   2-Oxoglutarate + phosphoserine <=> L-Glutamate + 3-Phosphonooxypyruvate  (cytosol)
   Genes: serC [BSU10020]

9. glycine:oxygen oxidoreductase (deaminating), EC 1.4.3.19, 1.4.3.2, 1.4.3.3
   H2O + O2 + Glycine => NH3 + H2O2 + Glyoxalate  (cytosol)
   Genes: thiO [BSU11670]

10. p-Cumic alcohol:NADP+ oxidoreductase, EC 1.2.1.8
   H2O + NADP + Betaine aldehyde => NADPH + 2 H+ + BET  (cytosol)
   Genes: gbsA [BSU31060]

11. D-Glycerate:NADP+ 2-oxidoreductase, EC 1.1.1.79, 1.1.1.81
   NADP + Glycerate <=> NADPH + H+ + Hydroxypyruvate  (cytosol)
   Genes: yoaD [BSU18560] and yvcT [BSU34680]

12. L-Serine:pyruvate aminotransferase, EC 2.6.1.51
   Pyruvate + L-Serine <=> L-Alanine + Hydroxypyruvate  (cytosol)
   Genes: pucG [BSU32520]

13. D-Glycerate:NAD+ 2-oxidoreductase, EC 1.1.1.26, 1.1.1.29, 1.1.1.81
   NAD + Glycerate <=> NADH + H+ + Hydroxypyruvate  (cytosol)
   Genes: yoaD [BSU18560] and yvcT [BSU34680]

14. ATP:L-homoserine O-phosphotransferase, EC 2.7.1.39
   ATP + L-Homoserine <=> ADP + H+ + O-Phospho-L-homoserine  (cytosol)
   Genes: thrB [BSU32240] and yerI [BSU06640]

15. O-phospho-L-homoserine phosphate-lyase (adding water;L-threonine-forming), EC 4.2.3.1, 4.2.99.2
   H2O + O-Phospho-L-homoserine => Phosphate + L-Threonine  (cytosol)
   Genes: thrC [BSU32250]

16. L-threonine ammonia-lyase (2-oxobutanoate-forming), EC 4.3.1.19
   L-Threonine => NH3 + 2-Oxobutyrate  (cytosol)
   Genes: ilvA [BSU21770]

17. L-Threonine:NAD+ oxidoreductase, EC 1.1.1.103
   NAD + L-Threonine <=> NADH + H+ + L-2-Amino-acetoacetate  (cytosol)
   Genes: tdh [BSU16990]

18. O-phospho-L-serine phosphohydrolase, EC 3.1.3.3
   H2O + phosphoserine => Phosphate + L-Serine  (cytosol)
   Genes: rsbX [BSU04740]

19. L-serine ammonia-lyase, EC 4.2.1.13, 4.3.1.17, 4.3.1.19
   L-Serine => NH3 + Pyruvate  (cytosol)
   Genes: sdaAA [BSU15860] and sdaAB [BSU15850]

20. 5,10-Methylenetetrahydrofolate:glycine hydroxymethyltransferase, EC 2.1.2.1
   H2O + Glycine + 5-10-Methylenetetrahydrofolate <=> L-Serine + Tetrahydrofolate  (cytosol)
   Genes: glyA [BSU36900]

21. L-serine hydro-lyase [adding 1-C-(indol-3-yl)glycerol 3-phosphate; L-tryptophan and glyceraldehyde-3-phosphate-forming], EC 4.2.1.20
   L-Serine + Indoleglycerol phosphate => H2O + L-Tryptophan + Glyceraldehyde3-phosphate  (cytosol)
   Genes: trpA [BSU22630] and trpB [BSU22640]

22. S-aminomethyldihydrolipoylprotein:(6S)-tetrahydrofolate aminomethyltransferase (ammonia-forming), EC 2.1.2.10
   Tetrahydrofolate + S-Aminomethyldihydrolipoylprotein => NH3 + 5-10-Methylenetetrahydrofolate + Dihydrolipolprotein  (cytosol)
   Genes: gcvT [BSU24570] and gcvH [BSU32800]

23. dihydrolipoylprotein:NAD+ oxidoreductase, EC 1.8.1.4
   NAD + Dihydrolipolprotein <=> NADH + H+ + Lipoylprotein  (cytosol)
   Genes: gcvH [BSU32800] or (gcvPA [BSU24560] and gcvH [BSU32800] and gcvPB [BSU24550])

24. glycine:lipoylprotein oxidoreductase (decarboxylating and acceptor-aminomethylating), EC 1.4.4.2
   Glycine + H+ + Lipoylprotein => CO2 + S-Aminomethyldihydrolipoylprotein  (cytosol)
   Genes: gcvPB [BSU24550] or gcvPA [BSU24560]

25. L-cystathionine cysteine-lyase (deaminating; 2-oxobutanoate-forming), EC 4.4.1.1
   H2O + Cystathionine => NH3 + L-Cysteine + 2-Oxobutyrate  (cytosol)
   Genes: mccB [BSU27250]

26. D-serine ammonia-lyase, EC 4.3.1.18
   D-Serine => NH3 + Pyruvate  (cytosol)
   Genes: dsdA [BSU23770]

Genes: gbsA, sdaAA, sdaAB, gcvH, gcvPA, gcvPB, dapG, thrD, lysCA, glxK, glyA, thiO, hom, asd, ilvA, yoaD, yvcT, pucG, thrB, yerI, rsbX, thrC, serA, gcvT, tdh, mccB, dsdA, trpA, trpB, serC

Subsystem: Glycine, serine and threonine metabolism